Roseibacterium-elongatum (paromita98/RECONSTRUCTION-OF-GENOME-SCALE-METABOLIC-MODEL): glucosinolate biosynthesis from tryptophan
Organism: Roseicyclus elongatus
7 reactions and 2 genes.

- H2O + L-Cysteine → H+ + Pyruvate + NH3 + H2S in the cytosol. L-Cysteine hydrogen-sulfide-lyase (deaminating; pyruvate-forming) (EC 4.4.1.1, 4.2.1.15), encoded by NZ_CP004372_1_2791937_2793049 or NZ_CP004372_1_3194951_3193794.
- H2O + L-Cystine ⇌ Pyruvate + NH3 + Thiocysteine in the cytosol. L-Cystine L-Cysteine-lyase (deaminating) (EC 4.4.1.1, 4.2.1.15), encoded by NZ_CP004372_1_2791937_2793049 or NZ_CP004372_1_3194951_3193794.
- H2O + Cystathionine → Pyruvate + NH3 + Homocysteine in the cytosol. Cystathionine L-homocysteine-lyase (deaminating) (EC 4.4.1.13, 4.4.1.6, 4.4.1.8), no gene assigned.
- H2O + Selenocystathionine → Pyruvate + NH3 + Selenohomocysteine in the cytosol. Selenocystathionine L-homocysteine-lyase (deaminating) (EC 4.4.1.13, 4.4.1.6, 4.4.1.8), no gene assigned.
- H2O + H+ + S-Alkyl-L-cysteine → Pyruvate + NH3 + Alkyl thiol in the cytosol. S-Alkyl-L-cysteine alkylthiol-lyase (deaminating) (EC 4.4.1.13, 4.4.1.6, 4.4.1.8), no gene assigned.
- H2O + H+ + S-Aryl-L-cysteine → Pyruvate + NH3 + RSH in the cytosol. RS-CH2-CH(NH3+)COO- thiol-lyase (deaminating) (EC 4.4.1.13, 4.4.1.6, 4.4.1.8), no gene assigned.
- H2O + (2R)-2-azaniumyl-4-{[(2R)-2-azaniumyl-2-carboxylatoethyl]sulfanyl}butanoate → Pyruvate + NH3 + Homocysteine in the cytosol. L-cystathionine L-homocysteine-lyase (deaminating; pyruvate-forming) (EC 4.4.1.13, 4.4.1.6, 4.4.1.8), no gene assigned.

Genes: NZ_CP004372_1_2791937_2793049, NZ_CP004372_1_3194951_3193794